2702.464 (emmamglass/bacterialvaginosis_interactions): Phenylalanine, tyrosine and tryptophan biosynthesis
Organism: Gardnerella vaginalis
15 reactions and 13 genes.
The model file names no subsystems; reactions are grouped by the subsystem or pathway that their identifiers have in BiGG, VMH, KEGG or MetaCyc, so a group may be only a fragment of its pathway.
Identifiers like vow:A9237_17550 are KEGG genes, often of other species, which seem to stand in for this genome's matching genes.

1. L-Arogenate hydro-lyase (decarboxylating), EC 4.2.1.51, 4.2.1.91
   Pretyrosine + H+ → H2O + CO2 + L-Phenylalanine  (cytosol)
   Genes: vow:A9237_17550 or bbay:A4V04_08065 or gva:HMPREF0424_0482

2. Dahpsyn-Rxn.N, EC 2.5.1.54, 4.1.2.15
   H2O + Phosphoenolpyruvate + D-Erythrose4-phosphate → DAHP + Phosphate  (cytosol)
   Genes: gva:HMPREF0424_0218

3. 3-Dehydroquinate-Synthase-Rxn.D, EC 4.2.3.4
   DAHP → 5-Dehydroquinate + Phosphate  (cytosol)
   Genes: gva:HMPREF0424_0380

4. 3-DEHYDROQUINATE-DEHYDRATASE-RXN, EC 4.2.1.10
   5-Dehydroquinate ⇌ H2O + 3-Dehydroshikimate  (cytosol)
   Genes: gva:HMPREF0424_0381

5. Shikimate 5-Dehydrogenase, EC 1.1.1.25, 1.1.1.282
   NADP + Shikimate ⇌ 3-Dehydroshikimate + NADPH + H+  (cytosol)
   Genes: gva:HMPREF0424_0911 or ptp:RCA23_c30470

6. ATP:shikimate 3-phosphotransferase, EC 2.7.1.71
   Shikimate + ATP ⇌ ADP + H+ + 3-phosphoshikimate  (cytosol)
   Genes: gva:HMPREF0424_0380

7. 3-Phosphoshikimate 1-Carboxyvinyltransferase, EC 2.5.1.19
   Phosphoenolpyruvate + 3-phosphoshikimate → 5-O--1-Carboxyvinyl-3-phosphoshikimate + Phosphate  (cytosol)
   Genes: gva:HMPREF0424_0622

8. Chorismate Synthase, EC 4.2.3.5
   5-O--1-Carboxyvinyl-3-phosphoshikimate → Phosphate + Chorismate  (cytosol)
   Genes: gva:HMPREF0424_0379

9. Chorismate Mutase, EC 5.4.99.5
   Chorismate → Prephenate  (cytosol)
   Genes: gva:HMPREF0424_0482 or gva:HMPREF0424_0113

10. Prephenate Dehydratase, EC 4.2.1.51, 4.2.1.91
   Prephenate + H+ → Phenylpyruvate + H2O + CO2  (cytosol)
   Genes: vow:A9237_17550 or bbay:A4V04_08065 or gva:HMPREF0424_0482

11. Prephenate Dehydrogenase, EC 1.3.1.12
   NAD + Prephenate → NADH + CO2 + p-hydroxyphenylpyruvate  (cytosol)
   Genes: gva:HMPREF0424_0483

12. Chorismate pyruvate-lyase (amino-accepting), EC 4.1.3.27
   L-Glutamine + Chorismate → Pyruvate + L-Glutamate + H+ + Anthranilate  (cytosol)

13. ANPRT, EC 2.4.2.18
   Anthranilate + PRPP → N-5-phosphoribosyl-anthranilate + PPi + H+  (cytosol)
   Genes: daa:AKL17_1428

14. N-(5-Phospho-beta-D-ribosyl)anthranilate ketol-isomerase, EC 5.3.1.24
   N-5-phosphoribosyl-anthranilate ⇌ 1-(2-carboxyphenylamino)-1-deoxyribulose 5-phosphate  (cytosol)

15. 1-(2-Carboxyphenylamino)-1-Deoxy-D-Ribulose-5-Phosphate Carboxy-Lyase(Cyclizing), EC 4.1.1.48
   1-(2-carboxyphenylamino)-1-deoxyribulose 5-phosphate + H+ → Indoleglycerol phosphate + H2O + CO2  (cytosol)

Genes: vow:A9237_17550, bbay:A4V04_08065, gva:HMPREF0424_0482, gva:HMPREF0424_0622, daa:AKL17_1428, gva:HMPREF0424_0218, gva:HMPREF0424_0379, gva:HMPREF0424_0380, gva:HMPREF0424_0911, ptp:RCA23_c30470, gva:HMPREF0424_0381, gva:HMPREF0424_0113, gva:HMPREF0424_0483